One subsystem of SRR9274744.asm1 (Gibbons-Lab/2021_microbiome_course_data), a genome-scale metabolic model of an organism or community that the file does not name: 22 reactions and 18 genes.
The model file names no subsystems; reactions are grouped by the subsystem or pathway that their identifiers have in BiGG, VMH, KEGG or MetaCyc, so a group may be only a fragment of its pathway.

- (S)-3-Hydroxyisobutyryl-CoA + H2O -> 3-Hydroxy-2-methylpropanoate + Coenzyme A + H+ in the cytosol. 3-hydroxyisobutyryl-CoA hydrolase (EC 3.1.2.4), no gene assigned.
- H+ + 2 Pyruvate -> (S)-2-Acetolactate + CO2 in the cytosol. Acetolactate synthase (EC 2.2.1.6), encoded by k141_78_52 or k141_83_147 or k141_86_33 or (k141_83_147 and k141_86_33).
- (R)-2,3-Dihydroxy-3-methylbutanoate + Nicotinamide adenine dinucleotide phosphate <-> (S)-2-Acetolactate + H+ + Nicotinamide adenine dinucleotide phosphate - reduced in the cytosol. Ketol-acid reductoisomerase (2,3-dihydroxy-3-methylbutanoate) (EC 1.1.1.383, 1.1.1.86), encoded by k141_83_144.
- 2 Isobutyryl-CoA + O2 -> 2 2-Methylprop-2-enoyl-CoA + 2 H2O in the cytosol. Acyl CoA dehydrogenase  isobutyryl CoA (EC 1.3.99.2), no gene assigned.
- (R)-2,3-Dihydroxy-3-methylbutanoate -> 3-Methyl-2-oxobutanoate + H2O in the cytosol. Dihydroxy-acid dehydratase (2,3-dihydroxy-3-methylbutanoate) (EC 4.2.1.9), encoded by k141_83_148.
- 3-Methyl-2-oxobutanoate + Acetyl-CoA + H2O -> 3-Carboxy-3-hydroxy-4-methylpentanoate + Coenzyme A + H+ in the cytosol. 2-isopropylmalate synthase (EC 2.3.3.13), encoded by k141_58_21 or k141_58_24.
- 2-Isopropylmaleate + H2O <-> 3-Carboxy-3-hydroxy-4-methylpentanoate in the cytosol. 2-isopropylmalate hydratase (EC 4.2.1.33), encoded by k141_58_22 or k141_58_23 or (k141_58_22 and k141_58_23).
- 2-Oxoglutarate + L-Valine <-> 3-Methyl-2-oxobutanoate + L-Glutamate in the cytosol. Valine transaminase (EC 2.6.1.42, 2.6.1.6), encoded by k141_32_17 or k141_97_48.
- 2-Oxoglutarate + L-Isoleucine <-> (S)-3-Methyl-2-oxopentanoate + L-Glutamate in the cytosol. Isoleucine transaminase (EC 2.6.1.42), encoded by k141_97_48.
- 2-Oxoglutarate + L-Leucine <-> 4-Methyl-2-oxopentanoate + L-Glutamate in the cytosol. Leucine transaminase (EC 2.6.1.42, 2.6.1.6, 2.6.1.67), encoded by k141_97_48.
- 2 methylbutyraldehyde + Nicotinamide adenine dinucleotide - reduced <-> H+ + Isobutanol + Nicotinamide adenine dinucleotide in the cytosol. IBHH, encoded by k141_148_25.
- 3-Carboxy-2-hydroxy-4-methylpentanoate + Nicotinamide adenine dinucleotide -> 3-Carboxy-4-methyl-2-oxopentanoate + H+ + Nicotinamide adenine dinucleotide - reduced in the cytosol. 3-isopropylmalate dehydrogenase (EC 1.1.1.85), encoded by k141_0_47 or k141_58_20.
- 3-Carboxy-4-methyl-2-oxopentanoate + H+ -> 4-Methyl-2-oxopentanoate + CO2 in the cytosol. 2-Oxo-4-methyl-3-carboxypentanoate decarboxylation (EC 1.1.1.85), encoded by k141_0_47 or k141_58_20 (can also be spontaneous).
- 3-Carboxy-2-hydroxy-4-methylpentanoate <-> 2-Isopropylmaleate + H2O in the cytosol. 3-isopropylmalate dehydratase (EC 4.2.1.33), encoded by k141_58_22 or k141_58_23 or (k141_58_22 and k141_58_23).
- 3-Methylbutanoic acid + ATP + Coenzyme A -> AMP + Isovaleryl-CoA + Diphosphate in the cytosol. Isovaleryl CoA synthetase, encoded by k141_79_25.
- Flavin adenine dinucleotide oxidized + 2-methylbutanoyl-CoA -> Trans-2-Methylbut-2-enoyl-CoA + Flavin adenine dinucleotide reduced + 4 H+ in the cytosol. MB2CFO, encoded by k141_53_34.
- 2-Methyl-3-oxopropanoate + Coenzyme A + Nicotinamide adenine dinucleotide -> CO2 + Nicotinamide adenine dinucleotide - reduced + Propanoyl-CoA in the cytosol. Methylmalonate semialdehyde dehydrogenase (EC 1.2.1.27), encoded by k141_14_30.
- L-Threonine -> 2-Oxobutanoate + Ammonium in the cytosol. L-threonine deaminase (EC 4.3.1.19), encoded by k141_131_60 or k141_78_52 or k141_83_147.
- 2-Oxobutanoate + H+ + Pyruvate -> (S)-2-Aceto-2-hydroxybutanoate + CO2 in the cytosol. 2-aceto-2-hydroxybutanoate synthase (EC 2.2.1.6), encoded by k141_83_147 or k141_86_33 or (k141_83_147 and k141_86_33).
- (S)-2-Aceto-2-hydroxybutanoate + H+ + Nicotinamide adenine dinucleotide phosphate - reduced <-> (R)-2,3-Dihydroxy-3-methylpentanoate + Nicotinamide adenine dinucleotide phosphate in the cytosol. Ketol-acid reductoisomerase (2-Acetolactate) (EC 1.1.1.86), encoded by k141_83_144.
- (R)-2,3-Dihydroxy-3-methylpentanoate -> (S)-3-Methyl-2-oxopentanoate + H2O in the cytosol. Dihydroxy-acid dehydratase (2,3-dihydroxy-3-methylpentanoate) (EC 4.2.1.9), encoded by k141_83_148.
- 2-Oxobutanoate + Hydroxy ethyl Thiamin diphosphate -> (S)-2-Aceto-2-hydroxybutanoate + Thiamine diphosphate in the cytosol. Isoleucine biosynthesi step i, encoded by k141_83_147.

Subsystem: Valine, leucine, and isoleucine metabolism